Cardiolipin Biosynthesis CL(12:0/i-15:0/i-15:0/16:0) (SMP0620964)

Organism: Rattus norvegicus
Category: Metabolite Pathway / Metabolic
Propagated by homology from SMP0194037

Description
Cardiolipin (CL) is an important component of the inner mitochondrial membrane where it constitutes about 20% of the total lipid composition. It is essential for the optimal function of numerous enzymes that are involved in mitochondrial energy metabolism (Wikipedia). Cardiolipin biosynthesis occurs mainly in the mitochondria, but there also exists an alternative synthesis route for CDP-diacylglycerol that takes place in the endoplasmic reticulum. This second route may supplement this pathway. All membrane-localized enzymes are coloured dark green in the image. First, dihydroxyacetone phosphate (or glycerone phosphate) from glycolysis is used by the cytosolic enzyme glycerol-3-phosphate dehydrogenase [NAD(+)] to synthesize sn-glycerol 3-phosphate. Second, the mitochondrial outer membrane enzyme glycerol-3-phosphate acyltransferase esterifies an acyl-group to the sn-1 position of sn-glycerol 3-phosphate to form 1-acyl-sn-glycerol 3-phosphate (lysophosphatidic acid or LPA). Third, the enzyme 1-acyl-sn-glycerol-3-phosphate acyltransferase converts LPA into phosphatidic acid (PA or 1,2-diacyl-sn-glycerol 3-phosphate) by esterifying an acyl-group to the sn-2 position of the glycerol backbone. PA is then transferred to the inner mitochondrial membrane to continue cardiolipin synthesis. Fourth, magnesium-dependent phosphatidate cytidylyltransferase catalyzes the conversion of PA into CDP-diacylglycerol. Fifth, CDP-diacylglycerol--glycerol-3-phosphate 3-phosphatidyltransferase synthesizes phosphatidylglycerophosphate (PGP). Sixth, phosphatidylglycerophosphatase and protein-tyrosine phosphatase dephosphorylates PGP to form phosphatidylglycerol (PG). Last, cardiolipin synthase catalyzes the synthesis of cardiolipin by transferring a phosphatidyl group from a second CDP-diacylglycerol to PG. It requires a divalent metal cation cofactor.

References
PMID 15057822, PMID 22673903, PMID 15489334, PMID 15632090